Unassigned in Pseudomonas aeruginosa UCBPP PA14
Subsystem of AGORA2 Pseudomonas aeruginosa UCBPP PA14, a genome-scale metabolic model of Pseudomonas aeruginosa UCBPP PA14, version 2.01. It holds 5 reactions and 10 genes.
Reactions are grouped by the subsystem they have in other AGORA2 strains.

1. Propanoate:CoA ligase (AMP-forming) irreversible (r0318i)
   ATP + H+ + Propionate -> Propinol adenylate + Diphosphate  (cytoplasm)
   Genes: PA14_RS21500 or WP_003110260.1 or WP_003135230.1 or PA14_RS25595

2. Propinol Adenylate:Coa Ligase (AMP-Forming) Ec:6.2.1.17 Ec:6.2.1.1 (r0220)
   Propinol adenylate + CoA <-> AMP + H+ + Propanoyl-CoA  (cytoplasm)
   Genes: PA14_RS21500 or PA14_RS25595 or WP_003135230.1 or WP_003110260.1

3. ATP:(R)-Glycerate 3-Phosphotransferase Ec:2.7.1.31 (r0339)
   ATP + D-glycerate -> 3-Phospho-D-glycerate + ADP + H+  (cytoplasm)
   Genes: PA14_RS18310 or PA14_RS20615 or WP_003140617.1 or PA14_RS29625

4. Isocitrate:NADP+ Oxidoreductase (Decarboxylating) Ec:1.1.1.42 (r0422)
   Isocitrate + NADP+ <-> oxalatosuccinate(3-) + H+ + NADPH  (cytoplasm)
   Genes: PA14_RS12305 or PA14_RS12300

5. Oxalosuccinate:NADP+ Oxidoreductase (Decarboxylating) Ec:1.1.1.42 (r0082)
   oxalatosuccinate(3-) + H+ -> 2-Oxoglutarate + CO2  (cytoplasm)
   Genes: PA14_RS12300 or PA14_RS12305